Lactobacillus iners SPIN 2503V10-D (Tjmoutinho/Lactobacillus): Retinol metabolism
Organism: Lactobacillus iners
4 reactions and 2 genes.
The model file names no subsystems; reactions are grouped by the subsystem or pathway that their identifiers have in BiGG, VMH, KEGG or MetaCyc, so a group may be only a fragment of its pathway.

- Palmitoyl-CoA + Retinol <=> CoA + Retinol palmitate in the cytosol. Palmitoyl-CoA:retinol O-acyltransferase (EC 2.3.1.76), encoded by 879296_._3_._peg_._228.
- Retinol + Acyl-CoA <=> CoA + H+ + Retinyl ester in the cytosol. Acyl-CoA:retinol O-acyltransferase (EC 2.3.1.76), encoded by 879296_._3_._peg_._228.
- NAD + Retinol <=> NADH + H+ + Retinal in the cytosol. Retinol:NAD+ oxidoreductase (EC 1.1.1.1, 1.1.1.105), encoded by 879296_._3_._peg_._240.
- Palmitoyl-CoA + 11-cis-Retinol <=> CoA + 11-cis-Retinyl palmitate in the cytosol. Palmitoyl-CoA:retinol O-acyltransferase (EC 2.3.1.76), encoded by 879296_._3_._peg_._228.

Genes: 879296_._3_._peg_._228, 879296_._3_._peg_._240